KBase model GCF_001457475.1: Pentose phosphate pathway
Organism: Achromobacter xylosoxidans
11 reactions and 21 genes.
The model file names no subsystems; reactions are grouped by the subsystem or pathway that their identifiers have in BiGG, VMH, KEGG or MetaCyc, so a group may be only a fragment of its pathway.

1. 6-Phospho-D-glucono-1,5-lactone lactonohydrolase, EC 3.1.1.31
   H2O + 6-phospho-D-glucono-1-5-lactone => H+ + 6-Phospho-D-gluconate  (cytosol)
   Genes: AT699_RS23085
   KEGG R02035

2. D-Glucono-1,5-lactone lactonohydrolase, EC 3.1.1.17
   H2O + Gluconolactone => H+ + GLCN  (cytosol)
   Genes: AT699_RS14620 and AT699_RS19810 and AT699_RS26575
   KEGG R01519

3. D-gluconate hydro-lyase (2-dehydro-3-deoxy-D-gluconate-forming), EC 4.2.1.140, 4.2.1.39
   GLCN => H2O + 2-keto-3-deoxygluconate  (cytosol)
   Genes: AT699_RS27200
   KEGG R01538

4. ATP:2-dehydro-3-deoxy-D-gluconate 6-phosphotransferase, EC 2.7.1.178, 2.7.1.45
   ATP + 2-keto-3-deoxygluconate <=> ADP + H+ + 2-Keto-3-deoxy-6-phosphogluconate  (cytosol)
   Genes: AT699_RS04775
   KEGG R01541

5. 2-dehydro-3-deoxy-D-gluconate-6-phosphate D-glyceraldehyde-3-phosphate-lyase, EC 4.1.2.-, 4.1.2.14
   2-Keto-3-deoxy-6-phosphogluconate <=> Pyruvate + Glyceraldehyde3-phosphate  (cytosol)
   Genes: AT699_RS04770
   KEGG R05605

6. sedoheptulose-7-phosphate:D-glyceraldehyde-3-phosphate glyceronetransferase, EC 2.2.1.2
   Glyceraldehyde3-phosphate + Sedoheptulose7-phosphate <=> D-fructose-6-phosphate + D-Erythrose4-phosphate  (cytosol)
   Genes: AT699_RS23930 and AT699_RS20865
   KEGG R08575

7. Sedoheptulose-7-phosphate:D-glyceraldehyde-3-phosphate glycolaldehyde transferase, EC 2.2.1.1
   Glyceraldehyde3-phosphate + Sedoheptulose7-phosphate <=> ribose-5-phosphate + D-Xylulose5-phosphate  (cytosol)
   Genes: AT699_RS24490 or AT699_RS21150 or AT699_RS21155
   KEGG R01641

8. D-ribose-5-phosphate aldose-ketose-isomerase, EC 5.3.1.6
   ribose-5-phosphate <=> D-Ribulose5-phosphate  (cytosol)
   Genes: AT699_RS09340
   KEGG R01056

9. D-Ribulose-5-phosphate 3-epimerase, EC 5.1.3.1
   D-Ribulose5-phosphate <=> D-Xylulose5-phosphate  (cytosol)
   Genes: AT699_RS01830
   KEGG R01529

10. ATP:D-ribose-5-phosphate diphosphotransferase, EC 2.7.6.1
   ATP + ribose-5-phosphate <=> AMP + H+ + PRPP  (cytosol)
   Genes: AT699_RS26490 and AT699_RS15650
   KEGG R01049

11. D-Gluconate:(acceptor) 2-oxidoreductase, EC 1.1.99.3
   FAD + H+ + GLCN <=> 2-Dehydro-D-gluconate + FADH2  (cytosol)
   Genes: (AT699_RS13935 and AT699_RS16540) or (AT699_RS16545 and AT699_RS13940) or AT699_RS16535
   KEGG R01741

Genes: AT699_RS27200, AT699_RS04770, AT699_RS09340, AT699_RS04775, AT699_RS01830, AT699_RS23085, AT699_RS23930, AT699_RS20865, AT699_RS26490, AT699_RS15650, AT699_RS13935, AT699_RS16540, AT699_RS16545, AT699_RS13940, AT699_RS16535, AT699_RS24490, AT699_RS21150, AT699_RS21155, AT699_RS14620, AT699_RS19810, AT699_RS26575